Propanoate metabolism in an organism or community that the file does not name
Subsystem of Erysipelatoclostridium_2 (cgj-tang/MAMBO_MCMC_run), a genome-scale metabolic model of an organism or community that the file does not name. It holds 4 reactions and 6 genes.
The model file names no subsystems; reactions are grouped by the subsystem or pathway that their identifiers have in BiGG, VMH, KEGG or MetaCyc, so a group may be only a fragment of its pathway.

reaction | equation | compartment | EC | gene rule | PMID
Glycerone-phosphate phospho-lyase | Glycerone-phosphate → Phosphate + H+ + 2-Oxopropanal | cytosol_0 | 4.2.3.3 | kb|g.1526.peg.983 | -
Acetyl-CoA:formate C-acetyltransferase | CoA + 2-Oxobutyrate ⇌ Formate + Propionyl-CoA | cytosol_0 | 2.3.1.-, 2.3.1.54 | (kb|g.1526.peg.2455) or (kb|g.1526.peg.1732) | -
ATP:acetate phosphotransferase | ATP + H+ + Propionate ⇌ ADP + Propionyl phosphate | cytosol_0 | 2.7.2.1, 2.7.2.15 | (kb|g.1526.peg.1703) or (kb|g.1526.peg.1098) | -
Propane-1,2-diol:NAD+ oxidoreductase | NAD + 1,2-Propanediol ⇌ NADH + H+ + L-Lactaldehyde | cytosol_0 | 1.1.1.77 | kb|g.1526.peg.2294 | -

Genes: kb|g.1526.peg.983, kb|g.1526.peg.2455, kb|g.1526.peg.1732, kb|g.1526.peg.1703, kb|g.1526.peg.1098, kb|g.1526.peg.2294